Streptomycin biosynthesis in Thermoanaerobacterium xylanolyticum (strain ATCC 49914 / DSM 7097 / LX-11)
Subsystem of Path2Models BMID000000141681, a genome-scale metabolic model of Thermoanaerobacterium xylanolyticum (strain ATCC 49914 / DSM 7097 / LX-11). It holds 2 reactions and 3 genes.
The model assigns no subsystems; reactions are grouped by the KEGG pathway of their KEGG reaction, so a group may be only a fragment of its pathway. Arrows are two-way because the pipeline did not curate directions.

- H(+) + beta-D-glucose 6-phosphate(2-) + ADP ⇌ ATP + D-glucopyranose in the intracellular. ATP:D-glucose 6-phosphotransferase (EC 2.7.1.1, 2.7.1.2), encoded by Thexy_0070 or Thexy_0534.
- beta-D-glucose 6-phosphate(2-) ⇌ alpha-D-glucose 1-phosphate(2-) in the intracellular. alpha-D-Glucose 1-phosphate 1,6-phosphomutase (EC 5.4.2.2, 5.4.2.5), encoded by Thexy_1711.

Genes: Thexy_0070, Thexy_0534, Thexy_1711